One subsystem of 2702.179 (emmamglass/bacterialvaginosis_interactions), a genome-scale metabolic model of Gardnerella vaginalis: 63 reactions and 57 genes.
The model file names no subsystems; reactions are grouped by the subsystem or pathway that their identifiers have in BiGG, VMH, KEGG or MetaCyc, so a group may be only a fragment of its pathway.
The model names genes by KEGG entries, such as syf:Synpcc7942_2454. These are probably homologs, not this organism's own genes.

1. 1-(5'-Phosphoribosyl)-5-Amino-4-Imidazolecarboxamide:Pyrophosphate Phosphoribosyltransferase, EC 2.4.2.7
   5-Amino-4-imidazolecarboxyamide + PRPP => AICAR + PPi + H+  (cytosol)
   Genes: syf:Synpcc7942_2454 or gva:HMPREF0424_0834

2. 10-Formyltetrahydrofolate:5'-phosphoribosyl-5-amino-4-, EC 2.1.2.3
   10-Formyltetrahydrofolate + AICAR <=> FAICAR + Tetrahydrofolate  (cytosol)
   Genes: gva:HMPREF0424_0832

3. Phosphoribosylglycinamide Formyltransferase, EC 2.1.2.2
   10-Formyltetrahydrofolate + GAR <=> H+ + Tetrahydrofolate + N-Formyl-GAR  (cytosol)
   Genes: gva:HMPREF0424_1029

4. Phosphoribosylformylglycinamidine Synthase, EC 6.3.5.3
   H2O + ATP + L-Glutamine + N-Formyl-GAR => 5'-Phosphoribosylformylglycinamidine + ADP + Phosphate + L-Glutamate + H+  (cytosol)
   Genes: gva:HMPREF0424_1031

5. Phosphoribosylformylglycinamidine Cyclo-Ligase, EC 6.3.3.1
   ATP + 5'-Phosphoribosylformylglycinamidine <=> ADP + Phosphate + H+ + AIR  (cytosol)
   Genes: bpro:PMF13cell1_05378 or gva:HMPREF0424_1033 or ruk:A4V00_16220

6. 5-Amino-1-(5-Phospho-D-Ribosyl)Imidazole:Carbon-Dioxide Ligase (Adp-Forming), EC 6.3.4.18
   H2CO3 + AIR + ATP => 5-phosphoribosyl-5-carboxyaminoimidazole + ADP + Phosphate + 2 H+  (cytosol)
   Genes: gva:HMPREF0424_1039

7. IMP 1,2-hydrolase (decyclizing), EC 2.1.2.3, 3.5.4.10
   FAICAR => H2O + IMP  (cytosol)
   Genes: gva:HMPREF0424_0832

8. 5'-AMP nucleotidase, EC 3.1.3.5, 3.1.3.99
   IMP + H2O <=> Inosine + Phosphate  (cytosol)
   Genes: bana:BARAN1_0251

9. Inosinase, EC 3.2.2.1, 3.2.2.2
   H2O + Inosine <=> HYXN + beta-D-Ribofuranose  (cytosol)
   Genes: gva:HMPREF0424_0319 or gva:HMPREF0424_0577

10. Hypoxanthine Phosphoribosyltransferase, EC 2.4.2.8
   PRPP + HYXN => PPi + H+ + IMP  (cytosol)
   Genes: gva:HMPREF0424_1133

11. IMP dehydrogenase, EC 1.1.1.205
   H2O + NAD + IMP <=> NADH + H+ + XMP  (cytosol)
   Genes: gva:HMPREF0424_1082 or gva:HMPREF0424_0814

12. Xanthosine 5'-Phosphate Phosphohydrolase, EC 3.1.3.5
   XMP + H2O => Xanthosine + Phosphate  (cytosol)
   Genes: bana:BARAN1_0251

13. RXN0-363, EC 3.2.2.1, 3.2.2.8
   H2O + Xanthosine <=> XAN + D-Ribose  (cytosol)
   Genes: gva:HMPREF0424_0319 or gva:HMPREF0424_0577

14. Xmp:Pyrophosphate Phosphoribosyltransferase, EC 2.4.2.22, 2.4.2.8
   PRPP + XAN => PPi + H+ + XMP  (cytosol)
   Genes: gva:HMPREF0424_1133 or gva:HMPREF0424_0364

15. Gmp Synthetase, EC 6.3.4.1, 6.3.5.2
   ATP + NH3 + XMP => PPi + AMP + 3 H+ + GMP  (cytosol)
   Genes: gva:HMPREF0424_0626

16. 5'-AMP nucleotidase, EC 3.1.3.5
   H2O + GMP <=> Guanosine + Phosphate  (cytosol)
   Genes: bana:BARAN1_0251

17. Guanosine ribohydrolase, EC 3.2.2.1
   H2O + Guanosine <=> Guanine + beta-D-Ribofuranose  (cytosol)
   Genes: gva:HMPREF0424_0319 or gva:HMPREF0424_0577

18. Diphosphate 5-Phospho-Alpha-D-Ribosyltransferase, EC 2.4.2.22, 2.4.2.7, 2.4.2.8
   Guanine + PRPP => GMP + PPi + H+  (cytosol)
   Genes: syf:Synpcc7942_2454 or gva:HMPREF0424_1133 or gva:HMPREF0424_0834 or gva:HMPREF0424_0364

19. Guanylate Kinase, EC 2.7.4.8
   ATP + H+ + GMP <=> ADP + GDP  (cytosol)
   Genes: gva:HMPREF0424_0915

20. Guanine Deaminase, EC 3.5.4.3
   H2O + H+ + Guanine => NH3 + XAN  (cytosol)
   Genes: rru:Rru_A0650

21. N-Ribosyladenine Ribohydrolase, EC 3.2.2.1, 3.2.2.7
   H2O + Adenosine <=> Adenine + beta-D-Ribofuranose  (cytosol)
   Genes: gva:HMPREF0424_0319 or gva:HMPREF0424_0577

22. ADENPRIBOSYLTRAN-RXN, EC 2.4.2.7, 2.4.2.8
   PRPP + Adenine => AMP + PPi + H+  (cytosol)
   Genes: syf:Synpcc7942_2454 or gva:HMPREF0424_1133 or gva:HMPREF0424_0834

23. Amp Phosphoribohydrolase, EC 3.2.2.4
   H2O + AMP <=> alpha-D-Ribose 5-phosphate + Adenine  (cytosol)
   Genes: xpo:XPG1_2741

24. GMP synthase, EC 6.3.5.2
   H2O + ATP + L-Glutamine + XMP => PPi + AMP + L-Glutamate + 3 H+ + GMP  (cytosol)
   Genes: gva:HMPREF0424_0626

25. ADENYLOSUCCINATE-SYNTHASE-RXN, EC 6.3.4.4
   GTP + L-Aspartate + IMP => Phosphate + GDP + 2 H+ + Adenylosuccinate  (cytosol)
   Genes: gva:HMPREF0424_0115

26. 6-N-(1,2-dicarboxyethyl)AMP AMP-lyase, EC 4.3.2.2
   Adenylosuccinate <=> AMP + Fumarate  (cytosol)
   Genes: gva:HMPREF0424_0707

27. 6-N-(1,2-Dicarboxyethyl)Amp Amp-Lyase, EC 4.3.2.2
   SAICAR <=> Fumarate + AICAR  (cytosol)
   Genes: gva:HMPREF0424_0707

28. 5'-Nucleotidase, EC 3.1.3.5
   H2O + AMP => Adenosine + Phosphate  (cytosol)
   Genes: bana:BARAN1_0251

29. 2'-Deoxyadenosine 5'-monophosphate phosphohydrolase, EC 3.1.3.5
   dAMP + H2O => Deoxyadenosine + Phosphate  (cytosol)
   Genes: bana:BARAN1_0251

30. 2'-Deoxyinosine-5'-triphosphate pyrophosphohydrolase, EC 3.6.1.-, 3.6.1.19
   dITP + H2O => dIMP + PPi + 2 H+  (cytosol)
   Genes: hadh:FRZ61_49710 or gva:HMPREF0424_0340 or cst:CLOST_0588

31. GTP diphosphohydrolase (diphosphate-forming), EC 3.6.1.19, 3.6.1.8
   H2O + GTP => PPi + 2 H+ + GMP  (cytosol)
   Genes: hadh:FRZ61_49710 or gva:HMPREF0424_0340 or cst:CLOST_0588

32. Inosine 5'-triphosphate pyrophosphohydrolase, EC 3.6.1.-, 3.6.1.19, 3.6.1.8
   ITP + H2O => PPi + 2 H+ + IMP  (cytosol)
   Genes: hadh:FRZ61_49710 or gva:HMPREF0424_0340 or cst:CLOST_0588

33. 2'-Deoxyguanosine 5'-diphosphate:oxidized-thioredoxin, EC 1.17.4.1
   GDP + trdrd <=> dGDP + H2O + trdox  (cytosol)
   Genes: jpo:G7058_09485 or gva:HMPREF0424_0176 or gva:HMPREF0424_0177 or kcr:Kcr_0134

34. dATP:pyruvate O2-phosphotransferase, EC 2.7.1.40
   Phosphoenolpyruvate + H+ + dGDP <=> Pyruvate + dGTP  (cytosol)
   Genes: gva:HMPREF0424_0607

35. GTP:pyruvate 2-O-phosphotransferase, EC 2.7.1.40
   GDP + Phosphoenolpyruvate + H+ <=> Pyruvate + GTP  (cytosol)
   Genes: gva:HMPREF0424_0607

36. dATP:pyruvate 2-O-phosphotransferase, EC 2.7.1.40
   Phosphoenolpyruvate + H+ + dADP <=> dATP + Pyruvate  (cytosol)
   Genes: gva:HMPREF0424_0607

37. 2'-Deoxyguanosine 5'-triphosphate diphosphohydrolase, EC 3.6.1.-, 3.6.1.19
   dGTP + H2O => PPi + 2 H+ + dGMP  (cytosol)
   Genes: hadh:FRZ61_49710 or gva:HMPREF0424_0340 or cst:CLOST_0588

38. 2'-Deoxyguanosine 5'-monophosphate phosphohydrolase, EC 3.1.3.5
   dGMP + H2O => Deoxyguanosine + Phosphate  (cytosol)
   Genes: bana:BARAN1_0251

39. dGTP triphosphohydrolase, EC 3.1.5.1
   H2O + dGTP <=> Triphosphate + Deoxyguanosine + H+  (cytosol)
   Genes: gva:HMPREF0424_1051

40. Dgmp Phosphotransferase, EC 2.7.4.12, 2.7.4.8
   ATP + H+ + dGMP <=> ADP + dGDP  (cytosol)
   Genes: gva:HMPREF0424_0915

41. 2'-Deoxyadenosine 5'-diphosphate:oxidized-thioredoxin, EC 1.17.4.1
   ADP + trdrd <=> dADP + H2O + trdox  (cytosol)
   Genes: jpo:G7058_09485 or gva:HMPREF0424_0176 or gva:HMPREF0424_0177 or kcr:Kcr_0134

42. Atp:Damp Phosphotransferase, EC 2.7.4.11, 2.7.4.3
   ATP + H+ + dAMP <=> ADP + dADP  (cytosol)
   Genes: gva:HMPREF0424_0272

43. Adenylokinase, EC 2.7.4.3
   ATP + AMP + H+ <=> 2 ADP  (cytosol)
   Genes: gva:HMPREF0424_0272

44. Sulfate Adenylyltransferase, EC 2.7.7.4
   APS + PPi => Sulfate + ATP  (cytosol)
   Genes: pcay:FRD00_13355 or rpd:RPD_1153 or abq:ABAZ39_06030 or azt:TSH58p_03810 or pmob:HG718_01310 or rpe:RPE_1761

45. Adenylylsulfate Kinase, EC 2.7.1.25
   ATP + APS <=> 3-phosphoadenylylsulfate + ADP + H+  (cytosol)
   Genes: pcay:FRD00_13355 or rpd:RPD_1153 or abq:ABAZ39_06030 or azt:TSH58p_03810 or pmob:HG718_01310 or rpe:RPE_1761

46. Adenylate Cyclase, Nucleus, EC 4.6.1.1
   ATP => cAMP + PPi + H+  (cytosol)
   Genes: ter:Tery_3412 or lfs:HFV01_24045 or arp:NIES39_A07050 or aba:Acid345_2395

47. Guanylate Cyclase, Nucleus, EC 4.6.1.1, 4.6.1.2
   GTP => cGMP + PPi + H+  (cytosol)
   Genes: ter:Tery_3412 or lfs:HFV01_24045 or arp:NIES39_A07050 or aba:Acid345_2395

48. APS:ATP adenylyltransferase, EC 2.7.7.53
   ATP + APS => AppppA + Sulfate + H+  (cytosol)
   Genes: marm:YQ22_15820

49. P1,P4-Bis(5'-Adenosyl)-Tetraphosphate Adenylohydrolase, EC 3.6.1.17, 3.6.1.61
   H2O + AppppA <=> ATP + AMP + H+  (cytosol)
   Genes: pas:Pars_2202

50. ADP:ATP adenylyltransferase, EC 2.7.7.53
   ATP + ADP => Phosphate + H+ + AppppA  (cytosol)
   Genes: marm:YQ22_15820

51. Gtp Diphosphokinase, EC 2.7.6.5
   ATP + GTP <=> AMP + 2 H+ + Guanosine 5'-triphosphate,3'-diphosphate  (cytosol)
   Genes: gva:HMPREF0424_0704 or gva:HMPREF0424_1091

52. Guanosine-5'-Triphosphate,3'-Diphosphate Pyrophosphatase, EC 3.6.1.11, 3.6.1.40
   Guanosine 5'-triphosphate,3'-diphosphate + H2O => Guanosine 3',5'-bis(diphosphate) + Phosphate + H+  (cytosol)
   Genes: gva:HMPREF0424_0667

53. Guanosine-3',5'-bis(diphosphate) 3'-pyrophosphohydrolase, EC 3.1.7.2
   H2O + Guanosine 3',5'-bis(diphosphate) => PPi + GDP  (cytosol)
   Genes: gva:HMPREF0424_0704

54. Allantoinase, EC 3.5.2.5
   (S)-(+)-allantoin + H2O => H+ + Allantoate  (cytosol)
   Genes: gva:HMPREF0424_0775

55. Allantoate deiminase, EC 3.5.3.9
   Allantoate + H2O + 2 H+ <=> Ureidoglycine + CO2 + NH3  (cytosol)
   Genes: gva:HMPREF0424_0773

56. 3.6.4.9-RXN, EC 3.6.1.15, 3.6.1.3, 3.6.1.5
   H2O + ATP => ADP + Phosphate + H+  (cytosol)
   Genes: cmq:B840_02390 or cki:Calkr_2296 or opr:Ocepr_0567 or caqa:MICH65_0376

57. 5-carboxyamino-1-(5-phospho-D-ribosyl)imidazole carboxymutase, EC 5.4.99.18
   5'-Phosphoribosyl-4-carboxy-5-aminoimidazole => H+ + 5-phosphoribosyl-5-carboxyaminoimidazole  (cytosol)
   Genes: gva:HMPREF0424_1038

58. P1,P4-Bis(5'-nucleosyl)-tetraphosphate nucleotidohydrolase, EC 3.6.1.17
   XppppX + H2O => H+ + XMP + XTP  (cytosol)
   Genes: pas:Pars_2202

59. XTP pyrophosphohydrolase, EC 3.6.1.-, 3.6.1.19, 3.6.1.66
   XTP + H2O => PPi + 2 H+ + XMP  (cytosol)
   Genes: hadh:FRZ61_49710 or gva:HMPREF0424_0340 or cst:CLOST_0588

60. Bis(5'-Nucleosyl)-Tetraphosphatase (Asymmetrical), EC 3.6.1.17
   GppppG + H2O => GTP + H+ + GMP  (cytosol)
   Genes: pas:Pars_2202

61. Phosphoribosylaminoimidazole-Succinocarboxamide Synthetase, EC 6.3.2.6
   ATP + L-Aspartate + 5'-Phosphoribosyl-4-carboxy-5-aminoimidazole => ADP + Phosphate + 2 H+ + SAICAR  (cytosol)
   Genes: gva:HMPREF0424_1030

62. Glutamine Ribosylpyrophosphate 5-Phosphate Amidotransferase, EC 2.4.2.14
   H2O + L-Glutamine + PRPP => PPi + L-Glutamate + H+ + 5-Phosphoribosylamine  (cytosol)
   Genes: gva:HMPREF0424_1032

63. Phosphoribosylglycinamide Synthetase, EC 6.3.4.13
   5-Phosphoribosylamine + ATP + Glycine => ADP + Phosphate + H+ + GAR  (cytosol)
   Genes: gva:HMPREF0424_1034

Subsystem: Purine metabolism